PHAs Metabolism in an organism or community that the file does not name
Subsystem of ZS_bin_21_pep (JianfengLiu1/Biohydrogen_GEMs_iMeta), a genome-scale metabolic model of an organism or community that the file does not name. It holds 4 reactions.
The model file names no subsystems; reactions are grouped by the subsystem or pathway that their identifiers have in BiGG, VMH, KEGG or MetaCyc, so a group may be only a fragment of its pathway.

reaction | equation | compartment | EC | gene rule | PMID
3 Hydroxyacyl ACPCoA Transacylase | (R)-3-Hydroxyoctanoyl-[acyl-carrier protein] + CoA ⇌ Acyl carrier protein + (R)-Hydroxyoctanoyl-CoA | cytosol | - | - | -
3R  3 Hydroxyacyl CoANADP oxidoreductase | 3-Oxooctanoyl-CoA + H+ + NADPH ⇌ (R)-Hydroxyoctanoyl-CoA + NADP+ | cytosol | 1.1.1.36 | - | -
3 hydroxyacyl Coa dehydratase   3R  3 hydroxy  7Z  tetradecenyl CoA | (R)-3-hydroxy-cis-myristol-7-eoyl-CoA ⇌ H2O + Trans cis tetradeca 2 7 dienoyl CoA | cytosol | - | - | -
R hydroxy acyl CoA thioesterase  C141 | (R)-3-hydroxy-cis-myristol-7-eoyl-CoA + H2O → 3 hydroxy cis myristol 7 en + CoA + H+ | cytosol | - | - | -